Cardiolipin Biosynthesis CL(10:0/16:0/i-17:0/i-22:0) (SMP0600183)

Organism: Rattus norvegicus
Category: Metabolite Pathway / Metabolic
Propagated by homology from SMP0178322

Description:
Cardiolipin (CL) is an important component of the inner mitochondrial membrane where it constitutes about 20% of the total lipid composition. It is essential for the optimal function of numerous enzymes that are involved in mitochondrial energy metabolism (Wikipedia). Cardiolipin biosynthesis occurs mainly in the mitochondria, but there also exists an alternative synthesis route for CDP-diacylglycerol that takes place in the endoplasmic reticulum. This second route may supplement this pathway. All membrane-localized enzymes are coloured dark green in the image. First, dihydroxyacetone phosphate (or glycerone phosphate) from glycolysis is used by the cytosolic enzyme glycerol-3-phosphate dehydrogenase [NAD(+)] to synthesize sn-glycerol 3-phosphate. Second, the mitochondrial outer membrane enzyme glycerol-3-phosphate acyltransferase esterifies an acyl-group to the sn-1 position of sn-glycerol 3-phosphate to form 1-acyl-sn-glycerol 3-phosphate (lysophosphatidic acid or LPA). Third, the enzyme 1-acyl-sn-glycerol-3-phosphate acyltransferase converts LPA into phosphatidic acid (PA or 1,2-diacyl-sn-glycerol 3-phosphate) by esterifying an acyl-group to the sn-2 position of the glycerol backbone. PA is then transferred to the inner mitochondrial membrane to continue cardiolipin synthesis. Fourth, magnesium-dependent phosphatidate cytidylyltransferase catalyzes the conversion of PA into CDP-diacylglycerol. Fifth, CDP-diacylglycerol--glycerol-3-phosphate 3-phosphatidyltransferase synthesizes phosphatidylglycerophosphate (PGP). Sixth, phosphatidylglycerophosphatase and protein-tyrosine phosphatase dephosphorylates PGP to form phosphatidylglycerol (PG). Last, cardiolipin synthase catalyzes the synthesis of cardiolipin by transferring a phosphatidyl group from a second CDP-diacylglycerol to PG. It requires a divalent metal cation cofactor.

References:
PMID 15057822, PMID 22673903, PMID 15489334, PMID 15632090